BiGGr 562_28149: Membrane Lipid Metabolism
Organism: Escherichia coli (genome 562.28149)
29 reactions and 10 genes.
The model file names no subsystems; reactions are grouped by the subsystem or pathway that their identifiers have in BiGG, VMH, KEGG or MetaCyc, so a group may be only a fragment of its pathway.

1. 3-cis-2-trans-enoyl-CoA isomerase, EC 5.3.3.8
   oleoyl-CoA(4-) <=> trans-2-octadecenoyl-CoA(4-)  (cytosol)
   Genes: NDOHLCFO_01505

2. 3-hydroxyacyl-CoA dehydratase (3-hydroxyoctadecanoyl-CoA), EC 4.2.1.134, 4.2.1.17
   (3S)-3-hydroxyoctadecanoyl-CoA(4-) <=> water + trans-2-octadecenoyl-CoA(4-)  (cytosol)
   Genes: NDOHLCFO_04659 or NDOHLCFO_01505
   Rhea 78603

3. 3-cis-2-trans-enoyl-CoA isomerase, EC 5.3.3.8
   (9Z)-myristoleoyl-CoA(4-) <=> trans-tetradec-2-enoyl-CoA(4-)  (cytosol)
   Genes: NDOHLCFO_01505

4. 3-hydroxyacyl-CoA dehydratase (3-hydroxytetradecanoyl-CoA), EC 4.2.1.17, 4.2.1.74
   (S)-3-hydroxytetradecanoyl-CoA(4-) <=> water + trans-tetradec-2-enoyl-CoA(4-)  (cytosol)
   Genes: NDOHLCFO_04659 or NDOHLCFO_01505
   Rhea 31171

5. 3-cis-2-trans-enoyl-CoA isomerase, EC 5.3.3.8
   palmitoleoyl-CoA(4-) <=> (E)-hexadec-2-enoyl-CoA(4-)  (cytosol)
   Genes: NDOHLCFO_01505
   Rhea 28771

6. 3-hydroxyacyl-CoA dehydratase (3-hydroxyhexadecanoyl-CoA), EC 4.2.1.17, 4.2.1.74
   (S)-3-hydroxypalmitoyl-CoA(4-) <=> water + (E)-hexadec-2-enoyl-CoA(4-)  (cytosol)
   Genes: NDOHLCFO_04659 or NDOHLCFO_01505
   Rhea 31163

7. 3-hydroxyacyl-CoA dehydratase (3-hydroxydecanoyl-CoA), EC 4.2.1.17, 4.2.1.74
   (S)-3-hydroxydecanoyl-CoA(4-) <=> trans-dec-2-enoyl-CoA(4-) + water  (cytosol)
   Genes: NDOHLCFO_04659 or NDOHLCFO_01505
   Rhea 31191

8. acetyl-CoA carboxylase, EC 6.4.1.2
   acetyl-CoA(4-) + ATP(4-) + hydrogencarbonate => ADP(3-) + hydron + malonyl-CoA(5-) + hydrogenphosphate  (cytosol)
   Genes: NDOHLCFO_04633 and NDOHLCFO_00850 and NDOHLCFO_00851 and NDOHLCFO_02293
   Rhea 11308

9. 3-hydroxyacyl-CoA dehydrogenase (3-oxotetradecanoyl-CoA), EC 1.1.1.211, 1.1.1.35
   3-oxotetradecanoyl-CoA(4-) + hydron + NADH(2-) <=> (S)-3-hydroxytetradecanoyl-CoA(4-) + NAD(1-)  (cytosol)
   Genes: NDOHLCFO_01505 or NDOHLCFO_04659
   Rhea 31167

10. 3-hydroxyacyl-CoA dehydrogenase (3-oxodecanoyl-CoA), EC 1.1.1.211, 1.1.1.35
   3-oxodecanoyl-CoA(4-) + hydron + NADH(2-) <=> (S)-3-hydroxydecanoyl-CoA(4-) + NAD(1-)  (cytosol)
   Genes: NDOHLCFO_01505 or NDOHLCFO_04659
   Rhea 31187

11. 3-hydroxyacyl-CoA dehydrogenase (3-oxododecanoyl-CoA), EC 1.1.1.211, 1.1.1.35
   3-oxolauroyl-CoA(4-) + hydron + NADH(2-) <=> (S)-3-hydroxylauroyl-CoA(4-) + NAD(1-)  (cytosol)
   Genes: NDOHLCFO_01505 or NDOHLCFO_04659
   Rhea 31179

12. 3-hydroxyacyl-CoA dehydratase (3-hydroxydodecanoyl-CoA), EC 4.2.1.17, 4.2.1.74
   (S)-3-hydroxylauroyl-CoA(4-) <=> trans-dodec-2-enoyl-CoA(4-) + water  (cytosol)
   Genes: NDOHLCFO_04659 or NDOHLCFO_01505
   Rhea 31075

13. 3-hydroxyacyl-CoA dehydrogenase (3-oxohexadecanoyl-CoA), EC 1.1.1.211, 1.1.1.35
   3-oxopalmitoyl-CoA(4-) + hydron + NADH(2-) <=> (S)-3-hydroxypalmitoyl-CoA(4-) + NAD(1-)  (cytosol)
   Genes: NDOHLCFO_04659 or NDOHLCFO_01505
   Rhea 31159

14. 3-hydroxyacyl-CoA dehydrogenase (acetoacetyl-CoA), EC 1.1.1.35
   acetoacetyl-CoA(4-) + hydron + NADH(2-) <=> (S)-3-hydroxybutanoyl-CoA(4-) + NAD(1-)  (cytosol)
   Genes: NDOHLCFO_01505 or NDOHLCFO_04659
   Rhea 30799

15. 3-hydroxyacyl-CoA dehydratase (3-hydroxybutanoyl-CoA), EC 4.2.1.150, 4.2.1.17, 4.2.1.55
   (S)-3-hydroxybutanoyl-CoA(4-) <=> crotonoyl-CoA(4-) + water  (cytosol)
   Genes: NDOHLCFO_04659 or NDOHLCFO_01505
   Rhea 26558

16. 3-hydroxyacyl-CoA dehydrogenase (3-oxohexanoyl-CoA), EC 1.1.1.211, 1.1.1.35
   3-oxohexanoyl-CoA(4-) + hydron + NADH(2-) <=> (S)-3-hydroxyhexanoyl-CoA(4-) + NAD(1-)  (cytosol)
   Genes: NDOHLCFO_01505 or NDOHLCFO_04659
   Rhea 31143

17. 3-hydroxyacyl-CoA dehydratase (3-hydroxyhexanoyl-CoA), EC 4.2.1.17, 4.2.1.74
   (S)-3-hydroxyhexanoyl-CoA(4-) <=> water + trans-hex-2-enoyl-CoA(4-)  (cytosol)
   Genes: NDOHLCFO_04659 or NDOHLCFO_01505
   Rhea 30547

18. 3-hydroxyacyl-CoA dehydrogenase (3-oxooctanoyl-CoA), EC 1.1.1.211, 1.1.1.35
   3-oxooctanoyl-CoA(4-) + hydron + NADH(2-) <=> (S)-3-hydroxyoctanoyl-CoA(4-) + NAD(1-)  (cytosol)
   Genes: NDOHLCFO_01505 or NDOHLCFO_04659
   Rhea 31195

19. 3-hydroxyacyl-CoA dehydratase (3-hydroxyoctanoyl-CoA), EC 4.2.1.17, 4.2.1.74
   (S)-3-hydroxyoctanoyl-CoA(4-) <=> water + trans-oct-2-enoyl-CoA(4-)  (cytosol)
   Genes: NDOHLCFO_04659 or NDOHLCFO_01505
   Rhea 31199

20. 3-hydroxyacyl-CoA dehydrogenase (3-oxooctadecanoyl-CoA), peroxisomal, EC 1.1.1.35
   3-oxooctadecanoyl-CoA(4-) + hydron + NADH(2-) <=> (3S)-3-hydroxyoctadecanoyl-CoA(4-) + NAD(1-)  (cytosol)
   Genes: NDOHLCFO_01505 or NDOHLCFO_04659
   Rhea 78739

21. acetyl-CoA C-acyltransferase (tetradecanoyl-CoA) (r)
   acetyl-CoA(4-) + myristoyl-CoA(4-) <=> 3-oxopalmitoyl-CoA(4-) + coenzyme A(4-)  (cytosol)
   Genes: NDOHLCFO_04660 or NDOHLCFO_01504
   Rhea 18161

22. acetyl-CoA C-acyltransferase (butanoyl-CoA) (r), EC 2.3.1.16, 2.3.1.9
   acetyl-CoA(4-) + butyryl-CoA(4-) <=> 3-oxohexanoyl-CoA(4-) + coenzyme A(4-)  (cytosol)
   Genes: NDOHLCFO_04660 or NDOHLCFO_01504
   Rhea 31111

23. acetyl-CoA C-acyltransferase (hexanoyl-CoA) (r), EC 2.3.1.9
   acetyl-CoA(4-) + hexanoyl-CoA(4-) <=> 3-oxooctanoyl-CoA(4-) + coenzyme A(4-)  (cytosol)
   Genes: NDOHLCFO_04660 or NDOHLCFO_01504
   Rhea 31203

24. acetyl-CoA C-acyltransferase (octanoyl-CoA) (r), EC 2.3.1.16, 2.3.1.9
   acetyl-CoA(4-) + octanoyl-CoA(4-) <=> 3-oxodecanoyl-CoA(4-) + coenzyme A(4-)  (cytosol)
   Genes: NDOHLCFO_04660 or NDOHLCFO_01504
   Rhea 31087

25. acetyl-CoA C-acyltransferase (decanoyl-CoA) (r), EC 2.3.1.9
   acetyl-CoA(4-) + decanoyl-CoA(4-) <=> 3-oxolauroyl-CoA(4-) + coenzyme A(4-)  (cytosol)
   Genes: NDOHLCFO_01504 or NDOHLCFO_04660
   Rhea 31183

26. acetyl-CoA C-acyltransferase (dodecanoyl-CoA) (r)
   acetyl-CoA(4-) + lauroyl-CoA(4-) <=> 3-oxotetradecanoyl-CoA(4-) + coenzyme A(4-)  (cytosol)
   Genes: NDOHLCFO_04660 or NDOHLCFO_01504
   Rhea 31091

27. acetyl-CoA C-acetyltransferase, EC 2.3.1.9
   2 acetyl-CoA(4-) <=> acetoacetyl-CoA(4-) + coenzyme A(4-)  (cytosol)
   Genes: NDOHLCFO_04542 or NDOHLCFO_04660 or NDOHLCFO_01504
   Rhea 21036

28. acetyl-CoA acyltransferase (hexadecanoyl-CoA), (r)
   3-oxooctadecanoyl-CoA(4-) + coenzyme A(4-) <=> acetyl-CoA(4-) + palmitoyl-CoA(4-)  (cytosol)
   Genes: NDOHLCFO_04660 or NDOHLCFO_01504
   Rhea 35279

29. acetyl-CoA:oxalate CoA-transferase
   acetyl-CoA(4-) + oxalate(2-) <=> acetate + oxalyl-CoA(5-)  (cytosol)
   Genes: NDOHLCFO_04679
   Rhea 37883